One subsystem of Model Exported from COBRA Toolbox (emilpaulitz/PCM), a genome-scale metabolic model of an organism or community that the file does not name: 8 reactions and 2 genes.

reaction | equation | compartment | EC | gene rule | PMID
ATP:pyridoxal 5'-phosphotransferase | Adenosine 5-triphosphate + H+, proton + Pyridoxal + 0.446751 prot_standard → Adenosine 5-diphosphate + Pyridoxal phosphate | chloroplast | 2.7.1.35 | - | -
pyridoxamine-5'-phosphate:oxygen oxidoreductase (deaminating) | H2O, water + O2, oxygen + H+, proton + Pyridoxamine phosphate + 0.499798 prot_Q9LTX3 → Pyridoxal phosphate + Hydrogen peroxide + Ammonia | chloroplast | 1.4.3.5 | At5g49970 | -
pyridoxine 5'-phosphate:oxygen oxidoreductase | O2, oxygen + Pyridoxine phosphate + 0.499798 prot_Q9LTX3 → Pyridoxal phosphate + Hydrogen peroxide | chloroplast | 1.4.3.5 | At5g49970 | -
pyridoxine:NADP+ 4-oxidoreductase | NADP+ + Pyridoxine + 3.7271 prot_Q56Y42 → NADPH + H+, proton + Pyridoxal | chloroplast | 1.1.1.65 | At5g53580 | -
pyridoxine:NADP+ 4-oxidoreductase (reversible) | NADPH + H+, proton + Pyridoxal + 0.756709 prot_Q56Y42 → NADP+ + Pyridoxine | chloroplast | 1.1.1.65 | At5g53580 | -
ATP:pyridoxine 5'-phosphotransferase | Adenosine 5-triphosphate + H+, proton + Pyridoxine + 0.446751 prot_standard → Adenosine 5-diphosphate + Pyridoxine phosphate | chloroplast | 2.7.1.35 | - | -
pyridoxine-5'-phosphate phosphohydrolase | H2O, water + Pyridoxine phosphate + 0.446751 prot_standard → Orthophosphate + 2 H+, proton + Pyridoxine | chloroplast | 3.1.3.74 | - | -
ATP:pyridoxal 5'-phosphotransferase | Adenosine 5-triphosphate + H+, proton + Pyridoxamine + 0.446751 prot_standard → Adenosine 5-diphosphate + Pyridoxamine phosphate | chloroplast | 2.7.1.35 | - | -

Genes: At5g49970, At5g53580

Subsystem: MetaCyc:pyridoxal 5'-phosphate salvage II (plants)